A KEGG organism pathway
Organism: Escherichia coli O104:H4 2011C-3493 (EAEC) (Prokaryotes > Bacteria > Enterobacteria > Escherichia) (part 7 of 10)
The steps and any description are KEGG's general ones. This genome's genes are matched to them by orthology.

Further reactions
* Propanoyl-CoA <=> Succinyl-CoA. Propanoyl-CoA + Succinate <=> Succinyl-CoA + Propanoate (R11773, EC 2.8.3.27). Catalysed by propionyl-CoA:succinyl-CoA transferase: O3K_04870.
* 2,5-Dichloro-4-oxohex-2-enedioate <=> 2,5-Dichloro-carboxymethylenebut-2-en-4-olide. 2,5-Dichloro-carboxymethylenebut-2-en-4-olide + H2O <=> 2,5-Dichloro-4-oxohex-2-enedioate (R06835, EC 3.1.1.45). Catalysed by carboxymethylenebutenolidase: O3K_03920, O3K_24705.
* Fumarate <=> L-Aspartate. L-Aspartate <=> Fumarate + Ammonia (R00490, EC 4.3.1.1). Catalysed by aspartate ammonia-lyase: aspA (O3K_22945).
* L-Glutamate <=> L-Glutamine. L-Glutamine + H2O <=> L-Glutamate + Ammonia (R00256, EC 3.5.1.2, 6.3.5.5). Catalysed by glutaminase: O3K_12860, O3K_19065; carbamoyl-phosphate synthase large subunit: carB; carbamoyl-phosphate synthase small subunit: O3K_21385.
* 2-Oxoglutaramate <=> 2-Oxoglutarate. 2-Oxoglutaramate + H2O <=> 2-Oxoglutarate + Ammonia (R00269, EC 3.5.1.3). Catalysed by omega-amidase: O3K_20365.
* L-Glutamate <=> D-Glutamate (R00260, EC 5.1.1.3). Catalysed by glutamate racemase: O3K_23985.
* 2-Oxoglutarate <=> L-Glutamate. 2 L-Glutamate + NADP+ <=> L-Glutamine + 2-Oxoglutarate + NADPH + H+ (R00114, EC 1.4.1.13). Catalysed by glutamate synthase (NADPH) large chain: gltB; glutamate synthase (NADPH) small chain: gltD.
* L-Glutamate <=> (S)-1-Pyrroline-5-carboxylate. (S)-1-Pyrroline-5-carboxylate + NAD+ + 2 H2O <=> L-Glutamate + NADH + H+ (R00707, EC 1.2.1.88). Catalysed by RHH-type transcriptional regulator, proline utilization regulon repressor / proline dehydrogenase / delta 1-pyrroline-5-carboxylate dehydrogenase: putA.
* Glyoxylate <=> 2-Hydroxy-3-oxopropanoate. 2 Glyoxylate <=> 2-Hydroxy-3-oxopropanoate + CO2 (R00013, EC 4.1.1.47). Catalysed by tartronate-semialdehyde synthase: O3K_18960.
* 2-Hydroxy-3-oxopropanoate <=> 2-Dehydro-3-deoxy-D-glucarate. 2-Hydroxy-3-oxopropanoate + Pyruvate <=> 2-Dehydro-3-deoxy-D-glucarate (R03277, EC 4.1.2.20). Catalysed by 2-dehydro-3-deoxyglucarate aldolase: O3K_03315.
* Glyoxylate <=> Glycolate. Glycolate + NADP+ <=> Glyoxylate + NADPH + H+ (R00465, EC 1.1.1.79). Catalysed by glyoxylate/hydroxypyruvate/2-ketogluconate reductase: O3K_01095; glyoxylate/hydroxypyruvate reductase: ghrA.
* (4R)-4-Hydroxy-2-oxoglutarate <=> L-erythro-4-Hydroxyglutamate. L-erythro-4-Hydroxyglutamate + 2-Oxoglutarate <=> (4R)-4-Hydroxy-2-oxoglutarate + L-Glutamate (R05052, EC 2.6.1.1). Catalysed by aspartate aminotransferase: O3K_16705.
* L-erythro-4-Hydroxyglutamate <=> L-1-Pyrroline-3-hydroxy-5-carboxylate. L-1-Pyrroline-3-hydroxy-5-carboxylate + NAD+ + 2 H2O <=> L-erythro-4-Hydroxyglutamate + NADH + H+ (R04444, EC 1.2.1.88). Catalysed by RHH-type transcriptional regulator, proline utilization regulon repressor / proline dehydrogenase / delta 1-pyrroline-5-carboxylate dehydrogenase: putA.
* L-erythro-4-Hydroxyglutamate <=> L-1-Pyrroline-3-hydroxy-5-carboxylate. L-1-Pyrroline-3-hydroxy-5-carboxylate + NADP+ + 2 H2O <=> L-erythro-4-Hydroxyglutamate + NADPH + H+ (R04445, EC 1.2.1.88). Catalysed by RHH-type transcriptional regulator, proline utilization regulon repressor / proline dehydrogenase / delta 1-pyrroline-5-carboxylate dehydrogenase: putA.
* L-erythro-4-Hydroxyglutamate <=> L-4-Hydroxyglutamate semialdehyde. L-erythro-4-Hydroxyglutamate + NADH + H+ <=> L-4-Hydroxyglutamate semialdehyde + NAD+ + H2O (R05051, EC 1.2.1.88). Catalysed by RHH-type transcriptional regulator, proline utilization regulon repressor / proline dehydrogenase / delta 1-pyrroline-5-carboxylate dehydrogenase: putA.
* Glyoxylate <=> Glycolate. Glycolate + Acceptor <=> Glyoxylate + Reduced acceptor (R00476, EC 1.1.99.14). Catalysed by glycolate dehydrogenase FAD-linked subunit: O3K_04060; glycolate dehydrogenase FAD-binding subunit: glcE; glycolate dehydrogenase iron-sulfur subunit: glcF.
* Glycolaldehyde <=> Glycolate. Glycolaldehyde + NAD+ + H2O <=> Glycolate + NADH + H+ (R01333, EC 1.2.1.21). Catalysed by lactaldehyde dehydrogenase / glycolaldehyde dehydrogenase: O3K_13420.
* Pyridoxine <=> Pyridoxine phosphate. ATP + Pyridoxine <=> ADP + Pyridoxine phosphate (R01909, EC 2.7.1.35). Catalysed by pyridoxine kinase: pdxK (O3K_07310), O3K_12050.
* Hydroxypyruvate <=> 2-Hydroxy-3-oxopropanoate (R01394, EC 5.3.1.22). Catalysed by hydroxypyruvate isomerase: O3K_18955.
* Glycine <=> L-2-Amino-3-oxobutanoic acid. Acetyl-CoA + Glycine <=> CoA + L-2-Amino-3-oxobutanoic acid (R00371, EC 2.3.1.29). Catalysed by glycine C-acetyltransferase: O3K_00740.
* Glycine <=> L-Threonine. L-Threonine <=> Glycine + Acetaldehyde (R00751, EC 4.1.2.48). Catalysed by threonine aldolase: O3K_16995.
* L-Threonine <=> L-2-Amino-3-oxobutanoic acid. L-Threonine + NAD+ <=> L-2-Amino-3-oxobutanoic acid + NADH + H+ (R01465, EC 1.1.1.103). Catalysed by threonine 3-dehydrogenase: tdh (O3K_00745).
* Ammonia <=> Hydroxylamine. Ammonia + NAD+ + H2O <=> Hydroxylamine + NADH + H+ (R00143, EC 1.7.99.1). Catalysed by hydroxylamine reductase: O3K_16980.
* Ammonia <=> Carbamoyl phosphate. ATP + Ammonia + HCO3- <=> ADP + Carbamoyl phosphate + H2O (R00150, EC 2.7.2.2). Catalysed by carbamate kinase: O3K_05095, O3K_18895, O3K_19885.
* Carbamoyl phosphate + Oxamate <=> Oxalureate. Carbamoyl phosphate + Oxamate <=> Orthophosphate + Oxalureate (R02937, EC 2.1.3.5). Catalysed by oxamate carbamoyltransferase subunit AllF: O3K_18910.
* L-Aspartate <=> D-Aspartate (R00491, EC 5.1.1.13). Catalysed by aspartate racemase: O3K_15625.
* Pyruvate <=> (S)-Lactate. (S)-Lactate + 2 Ferricytochrome c <=> Pyruvate + 2 Ferrocytochrome c + 2 H+ (R00196, EC 1.1.2.3). Catalysed by L-lactate dehydrogenase (cytochrome): lldD (O3K_00800).
* Acetate <=> Acetyl adenylate. ATP + Acetate <=> Diphosphate + Acetyl adenylate (R00316, EC 6.2.1.1). Catalysed by acetyl-CoA synthetase: O3K_23505.
* Acetyl adenylate <=> Acetyl-CoA. Acetyl adenylate + CoA <=> AMP + Acetyl-CoA (R00236, EC 6.2.1.1). Catalysed by acetyl-CoA synthetase: O3K_23505.
* Acetaldehyde <=> Acetate. Acetaldehyde + NADP+ + H2O <=> Acetate + NADPH + H+ (R00711, EC 1.2.1.-). Catalysed by aldehyde dehydrogenase: O3K_00905.
* Methylphosphonate <=> alpha-D-Ribose 1-methylphosphonate 5-triphosphate. ATP + Methylphosphonate <=> alpha-D-Ribose 1-methylphosphonate 5-triphosphate + Adenine (R10185, EC 2.7.8.37). Catalysed by alpha-D-ribose 1-methylphosphonate 5-triphosphate synthase subunit PhnL: O3K_23390; alpha-D-ribose 1-methylphosphonate 5-triphosphate synthase subunit PhnI: O3K_23375; alpha-D-ribose 1-methylphosphonate 5-triphosphate synthase subunit PhnH: phnH (O3K_23370); alpha-D-ribose 1-methylphosphonate 5-triphosphate synthase subunit PhnG: O3K_23365.
* alpha-D-Ribose 1-methylphosphonate 5-triphosphate <=> alpha-D-Ribose 1-methylphosphonate 5-phosphate. alpha-D-Ribose 1-methylphosphonate 5-triphosphate + H2O <=> alpha-D-Ribose 1-methylphosphonate 5-phosphate + Diphosphate (R10186, EC 3.6.1.63). Catalysed by alpha-D-ribose 1-methylphosphonate 5-triphosphate diphosphatase: O3K_23395.
* alpha-D-Ribose 1-methylphosphonate 5-phosphate <=> alpha-D-Ribose 1,2-cyclic phosphate 5-phosphate. alpha-D-Ribose 1-methylphosphonate 5-phosphate + S-Adenosyl-L-methionine + Reduced acceptor <=> alpha-D-Ribose 1,2-cyclic phosphate 5-phosphate + Methane + L-Methionine + 5'-Deoxyadenosine + Acceptor (R10204, EC 4.7.1.1). Catalysed by alpha-D-ribose 1-methylphosphonate 5-phosphate C-P lyase: O3K_23380.
* alpha-D-Ribose 1,2-cyclic phosphate 5-phosphate <=> D-Ribose 1,5-bisphosphate. alpha-D-Ribose 1,2-cyclic phosphate 5-phosphate + H2O <=> D-Ribose 1,5-bisphosphate (R10205, EC 3.1.4.55). Catalysed by phosphoribosyl 1,2-cyclic phosphate phosphodiesterase: phnP (O3K_23410).
* D-Ribose 1,5-bisphosphate <=> 5-Phospho-alpha-D-ribose 1-diphosphate. D-Ribose 1,5-bisphosphate + ATP <=> 5-Phospho-alpha-D-ribose 1-diphosphate + ADP (R06836, EC 2.7.4.23). Catalysed by ribose 1,5-bisphosphokinase: O3K_23400.
* (R)-Lactate <=> Methylglyoxal. (R)-Lactate <=> Methylglyoxal + H2O (R09796, EC 4.2.1.130). Catalysed by D-lactate dehydratase / protein deglycase: O3K_09775.
* Methylglyoxal <=> Pyruvate. Methylglyoxal + NAD+ + H2O <=> Pyruvate + NADH + H+ (R00203, EC 1.2.1.22). Catalysed by lactaldehyde dehydrogenase / glycolaldehyde dehydrogenase: O3K_13420.
* Acetyl phosphate <=> Acetate. Acetyl phosphate + H2O <=> Acetate + Orthophosphate (R00317, EC 3.6.1.7). Catalysed by acylphosphatase: O3K_16500.
* Pyruvate <=> Acetyl-CoA. Acetyl-CoA + Formate <=> CoA + Pyruvate (R00212, EC 2.3.1.54). Catalysed by formate C-acetyltransferase: O3K_03370, O3K_16835.
* Pyruvate <=> (R)-Lactate. (R)-Lactate + NAD+ <=> Pyruvate + NADH + H+ (R00704, EC 1.1.1.28). Catalysed by D-lactate dehydrogenase (quinone): O3K_08780; D-lactate dehydrogenase: O3K_13570.
* Pyruvate <=> L-Cysteine. L-Cysteine + H2O <=> Hydrogen sulfide + Pyruvate + Ammonia (R00782, EC 4.4.1.13). Catalysed by cysteine-S-conjugate beta-lyase: O3K_03890; cysteine-S-conjugate beta-lyase: O3K_12125.
* L-Cystine <=> Thiocysteine. L-Cystine + H2O <=> Pyruvate + Ammonia + Thiocysteine (R02408, EC 4.4.1.13). Catalysed by cysteine-S-conjugate beta-lyase: O3K_03890; cysteine-S-conjugate beta-lyase: O3K_12125.
* L-Cysteate <=> 3-Sulfopyruvate. L-Cysteate + 2-Oxoglutarate <=> 3-Sulfopyruvate + L-Glutamate (R02433, EC 2.6.1.1). Catalysed by aspartate aminotransferase: O3K_16705.
* D-Alanine <=> D-Alanyl-D-alanine. ATP + 2 D-Alanine <=> ADP + Orthophosphate + D-Alanyl-D-alanine (R01150, EC 6.3.2.4). Catalysed by D-alanine-D-alanine ligase: ddl (O3K_19605), ddl (O3K_21095).
* Pyruvate <=> Mercaptopyruvate. Mercaptopyruvate + Thioredoxin <=> Hydrogen sulfide + Pyruvate + Thioredoxin disulfide (R03105, EC 2.8.1.2). Catalysed by thiosulfate/3-mercaptopyruvate sulfurtransferase: sseA (O3K_06810).
* L-Cysteine <=> D-Cysteine (R00903, EC 5.1.1.10). Catalysed by amino-acid racemase: O3K_05310.
* D-Cysteine <=> Pyruvate. D-Cysteine + H2O <=> Hydrogen sulfide + Ammonia + Pyruvate (R01874, EC 4.4.1.15). Catalysed by D-cysteine desulfhydrase: O3K_10035.
* Pyruvate <=> Acetate. Pyruvate + Ubiquinone + H2O <=> Acetate + Ubiquinol + CO2 (R03145, EC 1.2.5.1). Catalysed by pyruvate dehydrogenase (quinone): O3K_16990.
* 3-Sulfinylpyruvate <=> 3-Sulfino-L-alanine. 3-Sulfino-L-alanine + 2-Oxoglutarate <=> 3-Sulfinylpyruvate + L-Glutamate (R02619, EC 2.6.1.1). Catalysed by aspartate aminotransferase: O3K_16705.
* L-Cysteine + [Enzyme]-cysteine <=> [Enzyme]-S-sulfanylcysteine. [Enzyme]-cysteine + L-Cysteine <=> [Enzyme]-S-sulfanylcysteine + L-Alanine (R07460, EC 2.8.1.7). Catalysed by cysteine desulfurase: O3K_06765.
* 3-Sulfino-L-alanine <=> Hypotaurine. 3-Sulfino-L-alanine <=> Hypotaurine + CO2 (R02466, EC 4.1.1.15). Catalysed by glutamate decarboxylase: O3K_01310, O3K_01315, O3K_13030.
* Taurine <=> L-Cysteate. L-Cysteate <=> Taurine + CO2 (R01682, EC 4.1.1.15). Catalysed by glutamate decarboxylase: O3K_01310, O3K_01315, O3K_13030.
* Pyruvate <=> (R)-Lactate. (R)-Lactate + Quinone <=> Pyruvate + Hydroquinone (R11591, EC 1.1.5.12). Catalysed by D-lactate dehydrogenase (quinone): O3K_08780.
* Mercaptopyruvate <=> L-Cysteine. L-Cysteine + 2-Oxoglutarate <=> Mercaptopyruvate + Glutamate (R00896, EC 2.6.1.1). Catalysed by aspartate aminotransferase: O3K_16705.
* Methylglyoxal <=> Hydroxyacetone. Methylglyoxal + NADPH + H+ <=> Hydroxyacetone + NADP+ (R02528, EC 1.1.1.-). Catalysed by NADP-dependent alcohol dehydrogenase: O3K_03870.
* Methylglyoxal <=> Hydroxyacetone. Methylglyoxal + NADH + H+ <=> Hydroxyacetone + NAD+ (R10718, EC 1.1.1.-). Catalysed by methylglyoxal reductase: O3K_11105.
* Phosphoenolpyruvate <=> Pyruvate. Nucleoside triphosphate + Pyruvate <=> NDP + Phosphoenolpyruvate (R02320, EC 2.7.1.40). Catalysed by pyruvate kinase: O3K_10660, O3K_11855.
* Oxaloacetate <=> L-Aspartate. L-Aspartate + H2O + Oxygen <=> Oxaloacetate + Ammonia + Hydrogen peroxide (R00357, EC 1.4.3.16). Catalysed by L-aspartate oxidase: O3K_06535.
* 2-Oxoglutarate <=> Succinyl-CoA. 2-Oxoglutarate + CoA + NAD+ <=> Succinyl-CoA + CO2 + NADH + H+ (R08549, EC 1.2.1.105). Catalysed by 2-oxoglutarate dehydrogenase E1 component: sucA; dihydrolipoyl dehydrogenase: O3K_20985; 2-oxoglutarate dehydrogenase E2 component (dihydrolipoamide succinyltransferase): O3K_18010.
* D-Glutamate <=> D-Glutamine. D-Glutamine + H2O <=> D-Glutamate + Ammonia (R01579, EC 3.5.1.2). Catalysed by glutaminase: O3K_12860, O3K_19065.
* L-Glutamine <=> D-Glutamine (R00579, EC 5.1.1.10). Catalysed by amino-acid racemase: O3K_05310.
* 4-Hydroxybutanoic acid <=> Succinate semialdehyde. 4-Hydroxybutanoic acid + NAD+ <=> Succinate semialdehyde + NADH + H+ (R01644, EC 1.1.1.61). Catalysed by 4-hydroxybutyrate dehydrogenase / sulfolactaldehyde 3-reductase: O3K_24495.
* 2-Hydroxy-2,4-pentadienoate <=> 2-Hydroxy-6-oxonona-2,4-diene-1,9-dioate. 2-Hydroxy-2,4-pentadienoate + Succinate <=> 2-Hydroxy-6-oxonona-2,4-diene-1,9-dioate + H2O (R02603, EC 3.7.1.14). Catalysed by 2-hydroxy-6-oxonona-2,4-dienedioate hydrolase: O3K_19730.
* 2-Methylprop-2-enoyl-CoA <=> (S)-3-Hydroxyisobutyryl-CoA. 2-Methylprop-2-enoyl-CoA + H2O <=> (S)-3-Hydroxyisobutyryl-CoA (R04224, EC 4.2.1.17). Catalysed by enoyl-CoA hydratase: O3K_13505; 3-hydroxyacyl-CoA dehydrogenase / enoyl-CoA hydratase / 3-hydroxybutyryl-CoA epimerase: fadJ; 3-hydroxyacyl-CoA dehydrogenase / enoyl-CoA hydratase / 3-hydroxybutyryl-CoA epimerase / enoyl-CoA isomerase: fadB.
* (S)-Methylmalonate semialdehyde <=> L-3-Aminoisobutanoate. L-3-Aminoisobutanoate + 2-Oxoglutarate <=> (S)-Methylmalonate semialdehyde + L-Glutamate (R04188, EC 2.6.1.22). Catalysed by 4-aminobutyrate aminotransferase / (S)-3-amino-2-methylpropionate transaminase / 5-aminovalerate transaminase: O3K_06240.
* (9Z,12Z,15Z)-Octadecatrienoic acid <=> Phosphatidylcholine. Phosphatidylcholine + H2O <=> 1-Acyl-sn-glycero-3-phosphocholine + (9Z,12Z,15Z)-Octadecatrienoic acid (R07859, EC 3.1.1.4). Catalysed by phospholipase A1/A2: O3K_24750.
* (9Z,12Z,15Z)-Octadecatrienoic acid <=> Phosphatidylcholine. Phosphatidylcholine + H2O <=> 2-Acyl-sn-glycero-3-phosphocholine + (9Z,12Z,15Z)-Octadecatrienoic acid (R07860, EC 3.1.1.32). Catalysed by phospholipase A1/A2: O3K_24750.
* D-Phenylalanine <=> Phenylpyruvate. D-Phenylalanine + H2O + Quinone <=> Phenylpyruvate + Ammonia + Hydroquinone (R01374, EC 1.4.5.1). Catalysed by D-amino-acid dehydrogenase: O3K_14715.
* Phenylacetic acid <=> Phenylacetaldehyde. Phenylacetaldehyde + NAD+ + H2O <=> Phenylacetic acid + NADH + H+ (R02536, EC 1.2.1.39). Catalysed by phenylacetaldehyde dehydrogenase: O3K_13545.
* L-Phenylalanine <=> N-Acetyl-L-phenylalanine. Acetyl-CoA + L-Phenylalanine <=> CoA + N-Acetyl-L-phenylalanine (R00693, EC 2.3.1.53). Catalysed by L-phenylalanine/L-methionine N-acetyltransferase: O3K_01850.
* L-Phenylalanine <=> 2-Phenylacetamide. L-Phenylalanine + Oxygen <=> 2-Phenylacetamide + CO2 (R00698, EC 1.11.1.21). Catalysed by catalase-peroxidase: O3K_24120.
* 4-Hydroxyphenylacetaldehyde <=> 4-Hydroxyphenylacetate. 4-Hydroxyphenylacetaldehyde + NAD+ + H2O <=> 4-Hydroxyphenylacetate + NADH + H+ (R02695, EC 1.2.1.39). Catalysed by phenylacetaldehyde dehydrogenase: O3K_13545.
* Mandelonitrile <=> Prunasin. Prunasin + H2O <=> Mandelonitrile + D-Glucose (R02558, EC 3.2.1.21). Catalysed by beta-glucosidase: O3K_08785.
* Prunasin <=> Amygdalin. Prunasin + D-Glucose <=> Amygdalin + H2O (R02985, EC 3.2.1.21). Catalysed by beta-glucosidase: O3K_08785.
* Quercetin <=> Isoquercitrin. Isoquercitrin + H2O <=> Quercetin + beta-D-Glucose (R13065, EC 3.2.1.21). Catalysed by beta-glucosidase: O3K_08785.
* 4-Coumaryl alcohol <=> p-Hydroxyphenyl lignin (R04007, EC 1.11.1.21). Catalysed by catalase-peroxidase: O3K_24120.
* Coniferyl alcohol <=> Guaiacyl lignin (R02596, EC 1.11.1.21). Catalysed by catalase-peroxidase: O3K_24120.
* Sinapyl alcohol <=> Syringyl lignin (R03919, EC 1.11.1.21). Catalysed by catalase-peroxidase: O3K_24120.
* Itaconate <=> Itaconyl-CoA. ATP + Itaconate + CoA <=> ADP + Orthophosphate + Itaconyl-CoA (R02404, EC 6.2.1.5). Catalysed by succinyl-CoA synthetase alpha subunit: O3K_18000; succinyl-CoA synthetase beta subunit: sucC.
* Glycerone phosphate <=> Methylglyoxal. Glycerone phosphate <=> Methylglyoxal + Orthophosphate (R01016, EC 4.2.3.3). Catalysed by methylglyoxal synthase: mgsA (O3K_16525).
* D-Ribulose 5-phosphate <=> D-Ribulose. ATP + D-Ribulose <=> ADP + D-Ribulose 5-phosphate (R01526, EC 2.7.1.16). Catalysed by L-ribulokinase: O3K_21240.
* GTP <=> GMP. GTP + H2O <=> GMP + Diphosphate (R00426, EC 3.6.1.9). Catalysed by nucleoside triphosphate diphosphatase: mazG.
* GTP <=> Guanosine 3'-diphosphate 5'-triphosphate. ATP + GTP <=> AMP + Guanosine 3'-diphosphate 5'-triphosphate (R00429, EC 2.7.6.5). Catalysed by GTP pyrophosphokinase: relA (O3K_05590); GTP diphosphokinase / guanosine-3',5'-bis(diphosphate) 3'-diphosphatase: O3K_00590.
* Guanosine 3'-diphosphate 5'-triphosphate <=> Guanosine 3',5'-bis(diphosphate). Guanosine 3'-diphosphate 5'-triphosphate + H2O <=> Guanosine 3',5'-bis(diphosphate) + Orthophosphate (R03409, EC 3.6.1.11, 3.6.1.40). Catalysed by exopolyphosphatase / guanosine-5'-triphosphate,3'-diphosphate pyrophosphatase: O3K_06910, O3K_24975.
* Guanosine 3',5'-bis(diphosphate) <=> GDP. Guanosine 3',5'-bis(diphosphate) + H2O <=> GDP + Diphosphate (R00336, EC 3.1.7.2). Catalysed by GTP diphosphokinase / guanosine-3',5'-bis(diphosphate) 3'-diphosphatase: O3K_00590.
* GDP <=> GTP. GTP + Pyruvate <=> GDP + Phosphoenolpyruvate (R00430, EC 2.7.1.40). Catalysed by pyruvate kinase: O3K_10660, O3K_11855.
* GTP <=> 3',5'-Cyclic GMP. GTP <=> 3',5'-Cyclic GMP + Diphosphate (R00434, EC 4.6.1.1). Catalysed by adenylate cyclase, class 1: cyaA (O3K_24850).
* GMP <=> Guanosine. ATP + Guanosine <=> ADP + GMP (R01228, EC 2.7.1.73). Catalysed by inosine kinase: O3K_19105.
* Guanine <=> GMP. GMP + Diphosphate <=> Guanine + 5-Phospho-alpha-D-ribose 1-diphosphate (R01229, EC 2.4.2.22, 2.4.2.8). Catalysed by hypoxanthine phosphoribosyltransferase: O3K_20940; xanthine phosphoribosyltransferase: O3K_20275.
* Xanthine <=> Xanthosine 5'-phosphate. Xanthosine 5'-phosphate + Diphosphate <=> Xanthine + 5-Phospho-alpha-D-ribose 1-diphosphate (R02142, EC 2.4.2.22, 2.4.2.8). Catalysed by hypoxanthine phosphoribosyltransferase: O3K_20940; xanthine phosphoribosyltransferase: O3K_20275.
* Xanthosine 5'-phosphate <=> Xanthosine. Xanthosine 5'-phosphate + H2O <=> Xanthosine + Orthophosphate (R02719, EC 3.1.3.5). Catalysed by 5'-nucleotidase: O3K_18265; 5'/3'-nucleotidase: surE; 5'-nucleotidase / UDP-sugar diphosphatase: ushA.
* Xanthosine <=> Xanthine. Xanthosine + Orthophosphate <=> Xanthine + alpha-D-Ribose 1-phosphate (R02297, EC 2.4.2.1). Catalysed by purine-nucleoside phosphorylase: O3K_07370; purine-nucleoside phosphorylase: deoD; purine/pyrimidine-nucleoside phosphorylase: O3K_19555.
* dGTP <=> dGMP. dGTP + H2O <=> dGMP + Diphosphate (R01855, EC 3.6.1.-). Catalysed by XTP/dITP diphosphohydrolase: O3K_04680.
* dGTP <=> Deoxyguanosine. dGTP + H2O <=> Deoxyguanosine + Triphosphate (R01856, EC 3.1.5.1). Catalysed by dGTPase: dgt (O3K_20760).
* Deoxyguanosine <=> dGMP. dGMP + H2O <=> Deoxyguanosine + Orthophosphate (R01968, EC 3.1.3.5, 3.1.3.89). Catalysed by 5'-nucleotidase: O3K_18265; 5'/3'-nucleotidase: surE; 5'-nucleotidase: O3K_10320; 5'-deoxynucleotidase: O3K_08045; 5'-nucleotidase / UDP-sugar diphosphatase: ushA.
* Deoxyguanosine <=> Guanine. Deoxyguanosine + Orthophosphate <=> Guanine + 2-Deoxy-D-ribose 1-phosphate (R01969, EC 2.4.2.1). Catalysed by purine-nucleoside phosphorylase: O3K_07370; purine-nucleoside phosphorylase: deoD.
* GTP <=> dGTP. GTP + Formate <=> dGTP + CO2 + H2O (R11633, EC 1.1.98.6). Catalysed by ribonucleoside-triphosphate reductase (formate): O3K_22450.
* Dihydrofolate <=> Folate. Dihydrofolate + NAD+ <=> Folate + NADH + H+ (R02235, EC 1.5.1.3). Catalysed by dihydrofolate reductase: folA; dihydrofolate reductase (trimethoprim resistance protein): O3K_00505.
* Folate <=> Tetrahydrofolate. Tetrahydrofolate + 2 NAD+ <=> Folate + 2 NADH + 2 H+ (R00937, EC 1.5.1.3). Catalysed by dihydrofolate reductase: folA; dihydrofolate reductase (trimethoprim resistance protein): O3K_00505.
* Tetrahydrofolate <=> 10-Formyltetrahydrofolate. 10-Formyltetrahydrofolate + H2O <=> Formate + Tetrahydrofolate (R00944, EC 3.5.1.10). Catalysed by formyltetrahydrofolate deformylase: purU (O3K_14490).
* Folinic acid <=> 5,10-Methenyltetrahydrofolate. ATP + Folinic acid + H+ <=> ADP + Orthophosphate + 5,10-Methenyltetrahydrofolate (R02301, EC 6.3.3.2). Catalysed by 5-formyltetrahydrofolate cyclo-ligase: O3K_04910.
* Tetrahydrofolate <=> 10-Formyltetrahydrofolate. L-Methionyl-tRNA + 10-Formyltetrahydrofolate <=> Tetrahydrofolate + N-Formylmethionyl-tRNA (R03940, EC 2.1.2.9). Catalysed by methionyl-tRNA formyltransferase: fmt (O3K_02565).
* Tetrahydrofolate <=> 5,10-Methenyltetrahydrofolate. 5'-Phosphoribosylglycinamide + 5,10-Methenyltetrahydrofolate + H2O <=> 5'-Phosphoribosyl-N-formylglycinamide + Tetrahydrofolate (R04326, EC 2.1.2.2). Catalysed by phosphoribosylglycinamide formyltransferase 1: purN.
* Folate <=> Tetrahydrofolate. Tetrahydrofolate + 2 NADP+ <=> Folate + 2 NADPH + 2 H+ (R00940, EC 1.5.1.3). Catalysed by dihydrofolate reductase: folA; dihydrofolate reductase (trimethoprim resistance protein): O3K_00505.
* Dihydrofolate <=> Folate. Dihydrofolate + NADP+ <=> Folate + NADPH + H+ (R02236, EC 1.5.1.3). Catalysed by dihydrofolate reductase: folA; dihydrofolate reductase (trimethoprim resistance protein): O3K_00505.
* Hydrogen sulfide <=> Thiosulfate. Thiosulfate + Menaquinol <=> Sulfite + Hydrogen sulfide + Menaquinone (R10149, EC 1.8.5.5). Catalysed by thiosulfate reductase cytochrome b subunit: O3K_11885.
* Thiosulfate <=> Sulfite. Thiosulfate + Cyanide ion <=> Sulfite + Thiocyanate (R01931, EC 2.8.1.1). Catalysed by thiosulfate/3-mercaptopyruvate sulfurtransferase: sseA; thiosulfate sulfurtransferase: glpE (O3K_01940); thiosulfate sulfurtransferase: O3K_13790.
* P1,P4-Bis(5'-adenosyl)tetraphosphate <=> ADP. P1,P4-Bis(5'-adenosyl)tetraphosphate + H2O <=> 2 ADP (R00125, EC 3.6.1.41). Catalysed by bis(5'-nucleosyl)-tetraphosphatase (symmetrical): apaH (O3K_21300).
* AMP <=> Adenine. AMP + H2O <=> Adenine + D-Ribose 5-phosphate (R00182, EC 3.2.2.4). Catalysed by AMP nucleosidase: O3K_09645; pyrimidine/purine-5'-nucleotide nucleosidase: O3K_05520.
* Adenosine <=> Adenine. Adenosine + Orthophosphate <=> Adenine + alpha-D-Ribose 1-phosphate (R01561, EC 2.4.2.1). Catalysed by purine-nucleoside phosphorylase: O3K_07370; purine-nucleoside phosphorylase: deoD; purine-nucleoside/S-methyl-5'-thioadenosine phosphorylase / adenosine deaminase: O3K_06455; purine/pyrimidine-nucleoside phosphorylase: O3K_19555.
* AMP <=> Adenine. AMP + Diphosphate <=> Adenine + 5-Phospho-alpha-D-ribose 1-diphosphate (R00190, EC 2.4.2.7). Catalysed by adenine phosphoribosyltransferase: O3K_19145.
* ATP <=> AMP. ATP + H2O <=> AMP + Diphosphate (R00087, EC 3.6.1.9). Catalysed by nucleoside triphosphate diphosphatase: mazG.
* ATP <=> 3',5'-Cyclic AMP. ATP <=> 3',5'-Cyclic AMP + Diphosphate (R00089, EC 4.6.1.1). Catalysed by adenylate cyclase, class 1: cyaA.
* 3',5'-Cyclic AMP <=> AMP. 3',5'-Cyclic AMP + H2O <=> AMP (R00191, EC 3.1.4.53). Catalysed by 3',5'-cyclic-AMP phosphodiesterase: O3K_03785.
* dATP <=> dADP. dATP + Pyruvate <=> dADP + Phosphoenolpyruvate (R01138, EC 2.7.1.40). Catalysed by pyruvate kinase: O3K_10660, O3K_11855.
* dADP <=> dAMP. ATP + dAMP <=> ADP + dADP (R01547, EC 2.7.4.3). Catalysed by adenylate kinase: adk.
* dAMP <=> Deoxyadenosine. dAMP + H2O <=> Deoxyadenosine + Orthophosphate (R02088, EC 3.1.3.5, 3.1.3.89). Catalysed by 5'-nucleotidase: O3K_18265; 5'/3'-nucleotidase: surE; 5'-nucleotidase: O3K_10320; 5'-deoxynucleotidase: O3K_08045; 5'-nucleotidase / UDP-sugar diphosphatase: ushA.
* Deoxyadenosine <=> Deoxyinosine. Deoxyadenosine + H2O <=> Deoxyinosine + Ammonia (R02556, EC 3.5.4.4). Catalysed by adenosine deaminase: O3K_12120.
* Deoxyadenosine <=> Adenine. Deoxyadenosine + Orthophosphate <=> Adenine + 2-Deoxy-D-ribose 1-phosphate (R02557, EC 2.4.2.1). Catalysed by purine-nucleoside phosphorylase: O3K_07370; purine-nucleoside phosphorylase: deoD.
* ATP <=> dATP. ATP + Formate <=> dATP + CO2 + H2O (R11634, EC 1.1.98.6). Catalysed by ribonucleoside-triphosphate reductase (formate): O3K_22450.
* Methanesulfonic acid <=> Sulfite. Methanesulfonic acid + Reduced FMN + Oxygen <=> FMN + Sulfite + H2O + Formaldehyde (R10206, EC 1.14.14.34, 1.14.14.5). Catalysed by FMN reductase: O3K_16655; alkanesulfonate monooxygenase: O3K_16665.
* Dimethyl sulfide <=> Dimethyl sulfoxide. Dimethyl sulfide + Menaquinone + H2O <=> Dimethyl sulfoxide + Menaquinol (R09501, EC 1.8.5.3). Catalysed by anaerobic dimethyl sulfoxide reductase subunit A: O3K_16880; anaerobic dimethyl sulfoxide reductase subunit B: O3K_16875; anaerobic dimethyl sulfoxide reductase subunit C: O3K_16870.
* L-Methionine <=> L-Methionine S-oxide. L-Methionine + Thioredoxin disulfide + H2O <=> L-Methionine S-oxide + Thioredoxin (R02025, EC 1.8.4.14). Catalysed by L-methionine (R)-S-oxide reductase: O3K_10785.
* Cob(I)yrinate a,c diamide <=> Adenosyl cobyrinate a,c diamide. Cob(I)yrinate a,c diamide + ATP <=> Adenosyl cobyrinate a,c diamide + Triphosphate (R05220, EC 2.5.1.17). Catalysed by cob(I)alamin adenosyltransferase: O3K_14005.
* 1-(5'-Phosphoribosyl)-5-amino-4-imidazolecarboxamide <=> 5-Amino-4-imidazolecarboxyamide. 1-(5'-Phosphoribosyl)-5-amino-4-imidazolecarboxamide + Diphosphate <=> 5-Amino-4-imidazolecarboxyamide + 5-Phospho-alpha-D-ribose 1-diphosphate (R04378, EC 2.4.2.7). Catalysed by adenine phosphoribosyltransferase: O3K_19145.
* IMP <=> Inosine. ATP + Inosine <=> ADP + IMP (R01131, EC 2.7.1.73). Catalysed by inosine kinase: O3K_19105.
* Hypoxanthine <=> Adenine. Adenine + H2O <=> Hypoxanthine + Ammonia (R01244, EC 3.5.4.2). Catalysed by adenine deaminase: O3K_00200.
* Hypoxanthine <=> Deoxyinosine. Deoxyinosine + Orthophosphate <=> Hypoxanthine + 2-Deoxy-D-ribose 1-phosphate (R02748, EC 2.4.2.1). Catalysed by purine-nucleoside phosphorylase: O3K_07370; purine-nucleoside phosphorylase: deoD.
* IMP <=> Hypoxanthine. IMP + Diphosphate <=> Hypoxanthine + 5-Phospho-alpha-D-ribose 1-diphosphate (R01132, EC 2.4.2.8). Catalysed by hypoxanthine phosphoribosyltransferase: O3K_20940.
* IMP <=> GMP. IMP + Ammonia + NADP+ <=> GMP + NADPH + H+ (R01134, EC 1.7.1.7). Catalysed by GMP reductase: O3K_21040.
* Dimethylallyl diphosphate <=> tRNA containing 6-isopentenyladenosine. Dimethylallyl diphosphate + tRNA adenine <=> Diphosphate + tRNA containing 6-isopentenyladenosine (R01122, EC 2.5.1.75). Catalysed by tRNA dimethylallyltransferase: miaA (O3K_22790).
* 3-Methyl-2-oxobutanoic acid <=> L-Valine. L-Valine + Pyruvate <=> 3-Methyl-2-oxobutanoic acid + L-Alanine (R01215, EC 2.6.1.66). Catalysed by valine--pyruvate aminotransferase: avtA (O3K_00995); alanine-synthesizing transaminase: O3K_08050.
* 2-Oxobutanoate <=> Propanoyl-CoA. 2-Oxobutanoate + CoA <=> Propanoyl-CoA + Formate (R06987, EC 2.3.1.54). Catalysed by formate C-acetyltransferase: O3K_03370, O3K_16835.
* alpha-D-Glucose <=> D-Fructose (R00878, EC 5.3.1.5). Catalysed by xylose isomerase: O3K_01035.
* D-Fructose <=> D-Fructose 6-phosphate. ATP + D-Fructose <=> ADP + D-Fructose 6-phosphate (R00760, EC 2.7.1.4). Catalysed by fructokinase: O3K_07560, O3K_19540.
* D-Fructose 1-phosphate <=> Glycerone phosphate. D-Fructose 1-phosphate <=> Glycerone phosphate + D-Glyceraldehyde (R02568, EC 4.1.2.13). Catalysed by fructose-bisphosphate aldolase, class II: O3K_04845; fructose-bisphosphate aldolase, class I: O3K_08960.

Name of this pathway: Metabolic pathways - Escherichia coli O104:H4 2011C-3493 (EAEC)
KEGG pathway esl01100
